AGORA2 Escherichia coli O157 H7 str EC4115: Pentose phosphate pathway
Organism: Escherichia coli O157 H7 str EC4115
25 reactions and 19 genes.

- 5-Dehydro-D-gluconate + H+ + NADPH ⇌ D-gluconate + NADP+ in the cytosol. 5-dehydro-D-gluconate reductase (EC 1.1.1.69), no gene assigned.
- ATP + D-gluconate → 6-Phospho-D-gluconate + ADP + H+ in the cytosol. gluconokinase (EC 2.7.1.12), encoded by ECH74115_RS23635.
- 6-Phospho-D-gluconate → 2-Dehydro-3-deoxy-D-gluconate 6-phosphate + H2O in the cytosol. 6-phosphogluconate dehydratase (EC 4.2.1.12), encoded by 444450.8.2619_2.peg.
- 2-Dehydro-3-deoxy-D-gluconate 6-phosphate → Glyceraldehyde 3-phosphate + Pyruvate in the cytosol. 2-dehydro-3-deoxy-phosphogluconate aldolase (EC 4.1.2.14), no gene assigned.
- 2-deoxy-D-ribose 5-phosphate(2-) ⇌ Acetaldehyde + Glyceraldehyde 3-phosphate in the cytosol. 2-Deoxy-D-ribose-5-phosphate acetaldehyde-lyase (EC 4.1.2.4), encoded by ECH74115_RS29240.
- Glyceraldehyde 3-phosphate + Sedoheptulose 7-phosphate ⇌ D-Erythrose 4-phosphate + D-Fructose 6-phosphate in the cytosol. Transaldolase (EC 2.2.1.2), encoded by 444450.8.146_41.peg or 444450.8.3653_41.peg.
- Sedoheptulose 1,7-bisphosphate ⇌ Dihydroxyacetone phosphate + D-Erythrose 4-phosphate in the cytosol. Sedoheptulose 1,7-bisphosphate D-glyceraldehyde-3-phosphate-lyase (EC 4.1.2.13), encoded by ECH74115_RS21050 or ECH74115_RS15555.
- D-Erythrose 4-phosphate + D-xylulose 5-phosphate(2-) ⇌ D-Fructose 6-phosphate + Glyceraldehyde 3-phosphate in the cytosol. Transketolase (EC 2.2.1.1), encoded by 444450.8.3654_42.peg or 444450.8.4155_42.peg.
- alpha-D-Ribose 5-phosphate + D-xylulose 5-phosphate(2-) ⇌ Glyceraldehyde 3-phosphate + Sedoheptulose 7-phosphate in the cytosol. Transketolase (EC 2.2.1.1), encoded by 444450.8.3654_42.peg or 444450.8.4155_42.peg.
- ATP + Sedoheptulose 7-phosphate → ADP + H+ + Sedoheptulose 1,7-bisphosphate in the cytosol. ATPSedoheptulose 7-phosphate 1-phosphotransferase (EC 2.7.1.11), encoded by ECH74115_RS26680.
- 6-Phospho-D-gluconate + NADP+ → CO2 + NADPH + D-ribulose 5-phosphate(2-) in the cytosol. Phosphogluconate Dehydrogenase (EC 1.1.1.351, 1.1.1.44), encoded by 444450.8.2967_18.peg.
- D-ribulose 5-phosphate(2-) ⇌ D-xylulose 5-phosphate(2-) in the cytosol. Ribulose 5-Phosphate 3-Epimerase (EC 5.1.3.1), encoded by ECH74115_RS23340.
- alpha-D-Ribose 5-phosphate ⇌ D-ribulose 5-phosphate(2-) in the cytosol. Ribose-5-Phosphate Isomerase (EC 5.3.1.6), no gene assigned.
- ATP + 2-deoxy-D-ribose → 2-deoxy-D-ribose 5-phosphate(2-) + ADP + H+ in the cytosol. Deoxyribokinase (EC 2.7.1.15), encoded by ECH74115_RS25795.
- 2-Deoxy-D-ribose 1-phosphate ⇌ 2-deoxy-D-ribose 5-phosphate(2-) in the cytosol. 2-Deoxy-D-Ribose 1-Phosphate 1, 5-Phosphomutase Ec:5.4.2.7, encoded by ECH74115_RS29250.
- D-Glucose 6-phosphate + NADP+ → 6-phospho-D-glucono-1,5-lactone + H+ + NADPH in the cytosol. glucose 6-phosphate dehydrogenase, encoded by ECH74115_RS13175.
- 6-phospho-D-glucono-1,5-lactone + H2O → 6-Phospho-D-gluconate + H+ in the cytosol. 6-Phosphogluconolactonase (EC 3.1.1.31), encoded by 444450.8.960_32.peg.
- D-glucose [periplasm] + H2O [periplasm] + Ubiquinone-8 [cytosol] → D-gluconate [periplasm] + H+ [periplasm] + Ubiquinol-8 [cytosol]. Glucose dehydrogenase (ubiquinone-8 as acceptor), periplasmatic, no gene assigned.
- 5-Dehydro-D-gluconate + H+ + NADH ⇌ L-Idonate + NAD+ in the cytosol. L-idonate 5-dehydrogenase (EC 1.1.1.264), no gene assigned.
- alpha-D-Ribose 1-phosphate ⇌ alpha-D-Ribose 5-phosphate in the cytosol. Phosphopentomutase (EC 5.4.2.-, 5.4.2.2, 5.4.2.7), encoded by ECH74115_RS29250.
- ATP + alpha-D-Ribose 5-phosphate ⇌ AMP + H+ + 5-Phospho-alpha-D-ribose 1-diphosphate in the cytosol. Phosphoribosylpyrophosphate Synthetase (EC 2.7.6.1), encoded by ECH74115_RS08805.
- ATP + D-ribose → ADP + H+ + alpha-D-Ribose 5-phosphate in the cytosol. Ribokinase (EC 2.7.1.15), encoded by ECH74115_RS25795.
- ATP + D-ribulose → ADP + H+ + D-ribulose 5-phosphate(2-) in the cytosol. D-Ribulokinase (EC 2.7.1.47), encoded by ECH74115_RS00890.
- ATP + L-Ribulose → ADP + H+ + L-Ribulose 5-phosphate in the cytosol. L-ribulokinase (L-ribulose) (EC 2.7.1.16), encoded by ECH74115_RS00890.
- ATP + D-xylulose → ADP + H+ + D-xylulose 5-phosphate(2-) in the cytosol. Xylulokinase (EC 2.7.1.17), encoded by ECH74115_RS24515.